Cardiolipin Biosynthesis CL(22:5(7Z,10Z,13Z,16Z,19Z)/22:5(4Z,7Z,10Z,13Z,16Z)/20:5(5Z,8Z,11Z,14Z,17Z)/20:3(11Z,14Z,17Z)) (SMP0341114)

Organism: Mus musculus
Category: Metabolite Pathway / Metabolic

Summary:
Cardiolipin (CL) is an important component of the inner mitochondrial membrane where it constitutes about 20% of the total lipid composition. It is essential for the optimal function of numerous enzymes that are involved in mitochondrial energy metabolism (Wikipedia). Cardiolipin biosynthesis occurs mainly in the mitochondria, but there also exists an alternative synthesis route for CDP-diacylglycerol that takes place in the endoplasmic reticulum. This second route may supplement this pathway. All membrane-localized enzymes are coloured dark green in the image. First, dihydroxyacetone phosphate (or glycerone phosphate) from glycolysis is used by the cytosolic enzyme glycerol-3-phosphate dehydrogenase [NAD(+)] to synthesize sn-glycerol 3-phosphate. Second, the mitochondrial outer membrane enzyme glycerol-3-phosphate acyltransferase esterifies an acyl-group to the sn-1 position of sn-glycerol 3-phosphate to form 1-acyl-sn-glycerol 3-phosphate (lysophosphatidic acid or LPA). Third, the enzyme 1-acyl-sn-glycerol-3-phosphate acyltransferase converts LPA into phosphatidic acid (PA or 1,2-diacyl-sn-glycerol 3-phosphate) by esterifying an acyl-group to the sn-2 position of the glycerol backbone. PA is then transferred to the inner mitochondrial membrane to continue cardiolipin synthesis. Fourth, magnesium-dependent phosphatidate cytidylyltransferase catalyzes the conversion of PA into CDP-diacylglycerol. Fifth, CDP-diacylglycerol--glycerol-3-phosphate 3-phosphatidyltransferase synthesizes phosphatidylglycerophosphate (PGP). Sixth, phosphatidylglycerophosphatase and protein-tyrosine phosphatase dephosphorylates PGP to form phosphatidylglycerol (PG). Last, cardiolipin synthase catalyzes the synthesis of cardiolipin by transferring a phosphatidyl group from a second CDP-diacylglycerol to PG. It requires a divalent metal cation cofactor.

References:
PMID 3027100, PMID 3755721, PMID 3015943, PMID 1721057, PMID 16682971, PMID 16141072